Acarbose and validamycin biosynthesis - Amycolatopsis sp. CA-230715
KEGG pathway amyz00525
Organism: Amycolatopsis sp. CA-230715 (Prokaryotes > Bacteria > Actinomycetota > Amycolatopsis)
Derived from the reference map by orthology, which does not show that the pathway is active here.
Only part of this genome's gene assignments is listed here.
Class: Metabolism > Biosynthesis of other secondary metabolites

## Reactions
D-Glucose 1-phosphate => dTDP-glucose. dTTP + D-Glucose 1-phosphate <=> Diphosphate + dTDP-glucose (R02328, EC 2.7.7.24). Catalysed by glucose-1-phosphate thymidylyltransferase: rfbA (HUW46_03193).
dTDP-glucose => dTDP-4-oxo-6-deoxy-D-glucose. dTDP-glucose <=> dTDP-4-oxo-6-deoxy-D-glucose + H2O (R06513, EC 4.2.1.46). Catalysed by dTDP-glucose 4,6-dehydratase: strE_1 (HUW46_02674), strE_2 (HUW46_09294).
